Pathway: Nitrogen cycle - Hypericibacter terrae
KEGG pathway htq01310
Organism: Hypericibacter terrae (Prokaryotes > Bacteria > Alphaproteobacteria > Hypericibacter)
Genes are placed on KEGG's reference pathway by orthology. The organism may not use every step.
Class: Pathway map

Dissimilatory nitrate reduction, nitrate => ammonia (module M00530, partly present)
(1) Nitrate => Nitrite. Nitrite + Acceptor + H2O <=> Nitrate + Reduced acceptor (R00798, EC 1.7.99.-). Catalysed by nitrate reductase / nitrite oxidoreductase, alpha subunit: narG (FRZ44_42870); nitrate reductase / nitrite oxidoreductase, beta subunit: narH (FRZ44_42860); nitrate reductase gamma subunit: narI (FRZ44_42840). Alternatively: Nitrate + Hydroquinone <=> Nitrite + Quinone + H2O (R09497, EC 1.7.5.1). Catalysed by nitrate reductase / nitrite oxidoreductase, alpha subunit: narG; nitrate reductase / nitrite oxidoreductase, beta subunit: narH; nitrate reductase gamma subunit: narI.
(2) Nitrite => Ammonia. Reaction R00787 or R05712. No gene is listed for this step.

Further reactions
Nitric oxide => Nitrous oxide. 2 Nitric oxide + 2 Ferrocytochrome c + 2 H+ <=> Nitrous oxide + 2 Ferricytochrome c + H2O (R00294, EC 1.7.2.5). Catalysed by nitric oxide reductase subunit B: FRZ44_07030.
